Methionine and cysteine metabolism in Streptococcus parauberis KCTC 11980BP
Subsystem of AGORA2 Streptococcus parauberis KCTC 11980BP, a genome-scale metabolic model of Streptococcus parauberis KCTC 11980BP, version 2.01. It holds 16 reactions and 21 genes.

- 5 Methyltetrahydropteroyltri L glutamate + S-Adenosyl-L-homocysteine + H+ <=> S-Adenosyl-L-methionine + Tetrahydropteroyltri L glutamate in the cytosol. Methyltransferase (EC 2.1.1.-), encoded by WP_003104316.1.
- 3 S-Adenosyl-L-methionine <=> 3 5-Methylthioadenosine + 4 H+ + Nicotianamine in the cytosol. S-adenosyl-L-methionine:S-adenosyl-L-methionine 3-amino-3-carboxypropyltransferase, encoded by RJ29_RS10420.
- S-Adenosyl-L-homocysteine + H2O <=> Adenosine + L-homocysteine in the cytosol. Adenosylhomocysteinase (EC 3.3.1.1), encoded by WP_004234839.1 or RJ29_RS02920 or WP_003107596.1.
- L-homocysteine + L-serine => L-cystathionine + H2O in the cytosol. Cystathionine Beta-Synthase (EC 4.2.1.22), encoded by 1260132.3.2171_5.peg.
- L-cystathionine + H2O => L-homocysteine + Ammonium + Pyruvate in the cytosol. cystathionine b-lyase (EC 4.4.1.8), encoded by 1260132.3.285_18.peg.
- 5 Methyltetrahydropteroyltri L glutamate + L-homocysteine => L-methionine + Tetrahydropteroyltri L glutamate in the cytosol. 5 methyltetrahydropteroyltriglutamate homocysteine S methyltransferase (EC 2.1.1.14), encoded by 1260132.3.1781_20.peg.
- ATP + H2O + L-methionine => S-Adenosyl-L-methionine + phosphate + Diphosphate in the cytosol. Methionine Adenosyltransferase (EC 2.5.1.6), encoded by RJ29_RS01180.
- L-Methionine Sulfoxide + Reduced thioredoxin <=> H2O + L-methionine + Oxidized thioredoxin in the cytosol. L-methionine-S-oxide reductase, reversible (EC 1.8.4.13, 1.8.4.14), encoded by RJ29_RS03620.
- O-Acetyl-L-serine + Reduced thioredoxin + thiosulfate(2-) <=> Acetate + L-cysteine + H+ + Sulfite + Oxidized thioredoxin in the cytosol. cysteine synthase (Thiosulfate) (EC 2.5.1.47), encoded by RJ29_RS10420.
- L-cysteine + H2O => Hydrogen sulfide + Ammonium + Pyruvate in the cytosol. Cysteine Desulfhydrase (EC 4.4.1.1), encoded by RJ29_RS01490.
- O-Acetyl-L-serine + Hydrogen sulfide => Acetate + L-cysteine + H+ in the cytosol. cysteine synthase (EC 2.5.1.47), encoded by 1260132.3.2171_5.peg.
- 3-Sulfolactate <=> H+ + Pyruvate + Sulfite in the cytosol. 3-sulfolactate bisulfite-lyase, encoded by WP_004234339.1 or WP_003102359.1 or RJ29_RS03740.
- S-Adenosyl-L-homocysteine + H2O <=> Adenine + S-Ribosyl-L-homocysteine in the cytosol. S-adenosylhomocysteine nucleosidase reversible (EC 3.2.2.9), encoded by RJ29_RS03550 and RJ29_RS03550.
- S-Ribosyl-L-homocysteine => 4,5-dihydroxy-2,3-pentanedione + L-homocysteine in the cytosol. S-ribosylhomocysteine cleavage enzyme (EC 4.4.1.21), encoded by RJ29_RS10345.
- Acetyl-CoA + L-serine => O-Acetyl-L-serine + CoA in the cytosol. Serine acetyltransferase (EC 2.3.1.30), encoded by 1260132.3.1184_1.peg or 1260132.3.1208_4.peg or 1260132.3.1558_3.peg.
- L-serine => Ammonium + Pyruvate in the cytosol. L-Serine Ammonia-Lyase Ec:4.3.1.17, encoded by RJ29_RS09280 and RJ29_RS09275.

Genes: WP_003104316.1, WP_004234839.1, RJ29_RS02920, WP_003107596.1, RJ29_RS03550, RJ29_RS10420, RJ29_RS01490, 1260132.3.2171_5.peg, 1260132.3.285_18.peg, RJ29_RS01180, RJ29_RS03620, 1260132.3.1781_20.peg, RJ29_RS10345, 1260132.3.1184_1.peg, 1260132.3.1208_4.peg, 1260132.3.1558_3.peg, WP_004234339.1, WP_003102359.1, RJ29_RS03740, RJ29_RS09280, RJ29_RS09275